Organism: Saccharomyces cerevisiae
Category: Metabolite Pathway / Metabolic

Description:
The biosynthesis of cardiolipin (CL) begins in the endoplasmic reticulum. Glycerone phosphate interacts with an NADPH resulting in the release of NADP and glycerol 3-phosphate. Glycerol 3-phosphate reacts with glycerol-3-phosphate O-acyltransferase resulting in the release of 1-acyl-sn-glycerol 3-phosphate (lysophosphatidic acid or LysoPA). The resulting compound reacts with an acyl-CoA via lysophosphatidate acyltransferase, resulting in the release of a phosphatidic acid (PA or 1,2-diacyl-sn-glycerol 3-phosphate). Phosphatidic acid is transported to the mitochondrial outer membrane. Once in, it gets transported into the mitochondrial inner membrane. The phosphatidic acid reacts with cytidine triphosphate through a phosphatidate cytidyltransferase resulting in the release of a CDP-diacylglycerol (CDP-DG). The resulting compound reacts with a glycerol 3-phosphate through a CDP-diacylglycerol-glycerol-3-phosphate 3-phosphatidyltransferase resulting in the release of cytidine monophosphate and phosphatidylglycerophosphate (PGP). PGP reacts with phosphatidylglycerophosphatase GEP4 resulting in the release of phosphatidylglycerol (PG). PG reacts with a CDP-DG through a cardiolipin synthase resulting in the release of CL and cytidine monophosphate. Cardiolipin remodelling begins with the removal of an acyl chain to form 1-monolysocardiolipin (1-MLCL) via the lipase Cld1p. This is followed by the enzyme Taz1p transferring an acyl chain from a phospholipid (e.g. phosphatidylcholine) to reform cardiolipin.

Reactions and transport:
1. Hydrogen Ion + Glycerone phosphate + NADPH => NADP + Glycerol 3-phosphate
2. (2E)-Hexadecenoyl-CoA + Glycerol 3-phosphate => Coenzyme A + 1-palmitoylglycerol 3-phosphate; catalyst: Glycerol-3-phosphate O-acyltransferase (GPT2, SCT1)
3. Palmityl-CoA + 1-palmitoylglycerol 3-phosphate => Coenzyme A + PA(12:0/16:1(11Z)); catalyst: oleoyl-CoA: lysophosphatidate acyltransferase (LOA1, ALE1, TGL4, SLC1, TGL5)
4. Transport: PA(12:0/16:1(11Z)) [Mitochondrial Outer Membrane] => PA(12:0/16:1(11Z)) [Inner Membrane]; transporter: Ups1/Mdm35p heterodimer (UPS1, MDM35)
5. Transport: PA(12:0/16:1(11Z)) [Endoplasmic Reticulum] => PA(12:0/16:1(11Z)) [Mitochondrial Outer Membrane]; transporter: ERMES COMPLEX (MMM1, MDM12, MDM10, MDM34)
6. Cytidine triphosphate + Hydrogen Ion + PA(12:0/16:1(11Z)) => Pyrophosphate + CDP-DG(12:0/16:1(11Z)); catalyst: Phosphatidate cytidylyltransferase (CDS1, TAM41); EC 2.7.7.41
7. Glycerol 3-phosphate + CDP-DG(12:0/16:1(11Z)) => Cytidine monophosphate + PGP(16:0/16:0) + Hydrogen Ion; catalyst: CDP-diacylglycerol--glycerol-3-phosphate 3-phosphatidyltransferase (PGS1); EC 2.7.8.5
8. Water + PGP(16:0/16:0) => PG(16:0/16:0) + Phosphate; catalyst: Phosphatidylglycerophosphatase GEP4, mitochondrial (GEP4); EC 3.1.3.27
9. PG(16:0/16:0) + CDP-DG(18:0/22:1(9Z)) => Cytidine monophosphate + CL(12:0/16:1(11Z)/18:0/22:1(9Z)) + Hydrogen Ion; catalyst: Cardiolipin synthase (CMP-forming) (CRD1); EC 2.7.8.41
10. CL(12:0/16:1(11Z)/18:0/22:1(9Z)) => CL(12:0/16:1(11Z)/18:0/22:1(9Z)) (the change is not specified)
11. CL(12:0/16:1(11Z)/18:0/22:1(9Z)) => 1-MLCL(0:0/16:0/16:0/16:0); catalyst: lipase Cldp1 (CENPK1137D_3078)
12. 1-MLCL(0:0/16:0/16:0/16:0) => 2-MLCL(16:0/16:0/16:0/0:0)
13. 2-MLCL(16:0/16:0/16:0/0:0) => 2-MLCL(16:0/16:0/16:0/0:0) (the change is not specified)
14. 2-MLCL(16:0/16:0/16:0/0:0) => CL(12:0/16:1(11Z)/18:0/22:1(9Z)); catalyst: transacylase Taz1p (CENPK1137D_1833)

Proteins:
Glycerol-3-phosphate O-acyltransferase 2 (GPT2, P36148); Glycerol-3-phosphate O-acyltransferase 1 (SCT1, P32784); acyl-CoA:lyso-phospholipid acyltransferase (ALE1, Q08548); Probable 1-acyl-sn-glycerol-3-phosphate acyltransferase (SLC1, P33333); Lipase 4 (TGL4, P36165); Lysophosphatidic acid:oleoyl-CoA acyltransferase 1 (LOA1, Q06508); Lipase 5 (TGL5, Q12043); CDP-diacylglycerol--glycerol-3-phosphate 3-phosphatidyltransferase (PGS1, P25578); Phosphatidate cytidylyltransferase, mitochondrial (TAM41, P53230); Phosphatidylglycerophosphatase GEP4, mitochondrial (GEP4, P38812); Protein UPS1, mitochondrial (UPS1, Q05776); Mitochondrial distribution and morphology protein 34 (MDM34, P53083); Phosphatidate cytidylyltransferase (CDS1, P38221); Mitochondrial distribution and morphology protein 35 (MDM35, O60200); Maintenance of mitochondrial morphology protein 1 (MMM1, P41800); Mitochondrial distribution and morphology protein 10 (MDM10, P18409); Mitochondrial distribution and morphology protein 12 (MDM12, Q92328); Cardiolipin synthase (CMP-forming) (CRD1, Q07560); lipase Cldp1 (CENPK1137D_3078, N1P9W4); transacylase Taz1p (CENPK1137D_1833, N1NWI7)

Metabolites:
(2E)-Hexadecenoyl-CoA; 1-MLCL(0:0/16:0/16:0/16:0); 1-palmitoylglycerol 3-phosphate; 2-MLCL(16:0/16:0/16:0/0:0); CDP-DG(12:0/16:1(11Z)); CDP-DG(18:0/22:1(9Z)); CL(12:0/16:1(11Z)/18:0/22:1(9Z)); Coenzyme A; Cytidine monophosphate; Cytidine triphosphate; Glycerol 3-phosphate; Glycerone phosphate; Hydrogen Ion; NADP; NADPH; PA(12:0/16:1(11Z)); PG(16:0/16:0); PGP(16:0/16:0); Palmityl-CoA; Phosphate; Pyrophosphate; Water

References:
PMID 8196651, PMID 7961476, PMID 15210723, PMID 7476212, PMID 8789261, PMID 9169874, PMID 11544256, PMID 8196765, PMID 24374639, PMID 7608137, PMID 1332308, PMID 8972579, PMID 8203164

Pathway: Cardiolipin Biosynthesis CL(12:0/16:1(11Z)/18:0/22:1(9Z)) (SMP0006538, PW007336)